Bradyrhizobium japonicum_GCF_001887695.1 (jmcamza/biotech-strains-gems): Threonine and Lysine Metabolism
Organism: Bradyrhizobium japonicum
13 reactions and 27 genes.
The model file names no subsystems; reactions are grouped by the subsystem or pathway that their identifiers have in BiGG, VMH, KEGG or MetaCyc, so a group may be only a fragment of its pathway.

- L-Aspartate + ATP <-> 4-Phospho-L-aspartate + ADP in the cytosol. Aspartate kinase (EC 2.7.2.4), encoded by WP_071908494.1 or WP_071916342.1.
- L-Aspartate 4-semialdehyde + NADP+ + Phosphate <-> 4-Phospho-L-aspartate + H+ + NADPH in the cytosol. Aspartate-semialdehyde dehydrogenase (EC 1.2.1.11), encoded by WP_063980378.1.
- L-Allo-threonine + NADP+ <-> L-2-Amino-3-oxobutanoate + H+ + NADPH in the cytosol. L-allo-threonine dehydrogenase (EC 1.1.1.381), encoded by WP_071908531.1 or WP_071915400.1.
- L-Homoserine + NADP+ <-> L-Aspartate 4-semialdehyde + H+ + NADPH in the cytosol. Homoserine dehydrogenase (NADPH) (EC 1.1.1.3), encoded by WP_071914277.1.
- L-Aspartate 4-semialdehyde + Pyruvate -> 2,3-Dihydrodipicolinate + H+ + 2 H2O in the cytosol. Dihydrodipicolinate synthase, encoded by QIH94_RS36860 [WP_018645246_1] or WP_038975901.1 or WP_071909601.1 or WP_071910105.1 or WP_071914161.1 or WP_071917083.1.
- 2,3-Dihydrodipicolinate + H+ + NADPH -> NADP+ + 2,3,4,5-Tetrahydrodipicolinate in the cytosol. Dihydrodipicolinate reductase (NADPH) (EC 1.3.1.26), encoded by WP_028148808.1.
- H2O + Succinyl-CoA + 2,3,4,5-Tetrahydrodipicolinate -> CoA + N-Succinyl-2-L-amino-6-oxoheptanedioate in the cytosol. Tetrahydrodipicolinate succinylase (EC 2.3.1.117), encoded by WP_071909188.1.
- 2-Oxoglutarate + N-Succinyl-LL-2,6-diaminoheptanedioate <-> L-Glutamate + N-Succinyl-2-L-amino-6-oxoheptanedioate in the cytosol. Succinyldiaminopimelate transaminase (EC 2.6.1.17), encoded by QIH94_RS35445 [WP_011084930_1] or WP_038932055.1 or WP_063980292.1 or WP_071917070.1.
- ATP + L-Homoserine -> ADP + H+ + O-Phospho-L-homoserine in the cytosol. Homoserine kinase (EC 2.7.1.39), encoded by WP_071911207.1.
- H2O + O-Phospho-L-homoserine -> Phosphate + L-Threonine in the cytosol. Threonine synthase (EC 4.2.3.1), encoded by thrC [WP_014498502_1] or WP_071911205.1 or WP_071913555.1.
- H2O + N-Succinyl-LL-2,6-diaminoheptanedioate -> LL-2,6-Diaminoheptanedioate + Succinate in the cytosol. Succinyl-diaminopimelate desuccinylase (EC 3.5.1.18), encoded by WP_071909186.1 or WP_071914545.1 or WP_071915175.1.
- LL-2,6-Diaminoheptanedioate <-> Meso-2,6-Diaminoheptanedioate in the cytosol. Diaminopimelate epimerase (EC 5.1.1.7), encoded by WP_071908658.1.
- Meso-2,6-Diaminoheptanedioate + H+ -> CO2 + L-Lysine in the cytosol. Diaminopimelate decarboxylase (EC 4.1.1.20), encoded by WP_071909340.1.

Genes: WP_063980378.1, WP_071908494.1, WP_071916342.1, WP_071908531.1, WP_071915400.1, WP_071909340.1, WP_071908658.1, WP_028148808.1, QIH94_RS36860, WP_038975901.1, WP_071909601.1, WP_071910105.1, WP_071914161.1, WP_071917083.1, WP_071914277.1, WP_071911207.1, WP_071909186.1, WP_071914545.1, WP_071915175.1, QIH94_RS35445, WP_038932055.1, WP_063980292.1, WP_071917070.1, WP_071909188.1, thrC, WP_071911205.1, WP_071913555.1